One subsystem of iMLTC806cdf (csbl/Jenior_CdifficileGENRE_2021), a genome-scale metabolic model of an organism or community that the file does not name: 12 reactions.

reaction | equation | compartment | EC | gene rule | PMID
betaine reductase | H2O + oxidized thioredoxin + acetylphosphate + trimethylamine <-> phosphate + reduced thioredoxin + glycine betaine | cytosol | 1.21.4.4 | - | -
D-Alanine:2-oxoglutarate aminotransferase | 2-oxoglutarate + D-alanine <-> pyruvate + D-glutamate | cytosol | 2.6.1.21 | - | -
isoleucine dehydrogenase | 2-oxoglutarate + L-isoleucine -> L-glutamate + (S)-3-methyl-2-oxopentanoate | cytosol | 1.4.1.9 | - | -
(S)-3-methyl-2-oxopentanoate:NAD+ 2-oxidoreductase (CoA-methylbutanoylating) | CoA + NAD+ + (S)-3-methyl-2-oxopentanoate -> CO2 + NADH + H+ + 2-methylbutanoyl-CoA | cytosol | 1.2.1.25 | - | -
2-methylbutanoyl CoA transferase | phosphate + 2-methylbutanoyl-CoA -> CoA + 2-methylbutanoyl-phosphate | cytosol | - | - | -
2-methylbutanoyl phosphate transferase | ADP + 2-methylbutanoyl-phosphate -> ATP + 2-Methylbutyric acid | cytosol | - | - | -
4-methyl-2-oxopentanoate:NAD+ oxidoreductase (CoA-mehtylpropanoylating) | CoA + NAD+ + 4-methyl-2-oxopentanoate -> isovaleryl-CoA + CO2 + NADH + H+ | cytosol | 1.2.1.25 | - | -
phosphate isopentyltransferase | isovaleryl-CoA + phosphate -> CoA + isopentanoylphosphate | cytosol | 2.3.1.19 | - | -
isopentanoylphosphate phosphotransferase | isopentanoylphosphate + ADP <-> ATP + Isovalerate | cytosol | 2.7.2.14 | - | -
3-methyl-2-oxobutanoate dehydrogenase (ferredoxin) | CoA + 2-oxoisovalerate + oxidized ferredoxin <-> CO2 + reduced ferredoxin + isobutanoyl-CoA | cytosol | 1.2.7.7 | - | -
phosphate isobutanoyltransferase | phosphate + isobutanoyl-CoA -> CoA + isobutanoylphosphate | cytosol | 2.3.1.19 | - | -
Isobutyric acid phosphotransferase | ADP + isobutanoylphosphate -> ATP + isobutyric acid | cytosol | - | - | -

Subsystem: Stickland reaction